One subsystem of GCA_036503815.1 (dienerlab/2026_strain_course), a genome-scale metabolic model of an organism or community that the file does not name: 3 reactions and 3 genes.

reaction | equation | compartment | EC | gene rule | PMID
Succinyl-CoA:oxalate CoA-transferase | H+ + Oxalate + Succinyl-CoA <=> Succinate + Oxalyl-CoA | cytosol | 2.8.3.2 | AP027764_1_1432 or AP027764_1_1435 | -
oxalyl-CoA carboxy-lyase (formyl-CoA-forming) | H+ + Oxalyl-CoA => CO2 + Formyl-CoA | cytosol | 4.1.1.8 | AP027764_1_1433 | -
formyl-CoA:oxalate CoA-transferase | Oxalate + Formyl-CoA <=> Formate + Oxalyl-CoA | cytosol | 2.8.3.16 | AP027764_1_1432 | -

Subsystem: oxalate degradation II